Pathway: Nucleotide excision repair - Acinetobacter baumannii ZW85-1
KEGG pathway abaz03420
Organism: Acinetobacter baumannii ZW85-1 (Prokaryotes > Bacteria > other Gammaproteobacteria > Acinetobacter)
Genes are placed on KEGG's reference pathway by orthology. The organism may not use every step.
Class: Genetic Information Processing > Replication and repair

Genes:
* P795_9155: transcription-repair coupling factor [K03723; EC 5.6.2.4]
* P795_0950: excinuclease ABC, A subunit [K03701]
* P795_4425: UvrABC system protein B [K03702]
* P795_15725: EsvL protein [K03703]
* P795_10630: hypothetical protein [K03657; EC 5.6.2.4]
* P795_15085: ATP-dependent DNA helicase (PcrA) [K03657; EC 5.6.2.4]
* P795_14360: DNA polymerase I, 3'--> 5' polymerase, 5'--> 3' and 3'--> 5' exonuclease [K02335; EC 2.7.7.7]
* P795_13690: DNA ligase [K01972; EC 6.5.1.2]
